Cardiolipin Biosynthesis CL(22:5(4Z,7Z,10Z,13Z,16Z)/18:0/20:3(11Z,14Z,17Z)/22:5(4Z,7Z,10Z,13Z,16Z)) (SMP0695548)

Organism: Rattus norvegicus
Category: Metabolite Pathway / Metabolic

Description
Cardiolipin (CL) is an important component of the inner mitochondrial membrane where it constitutes about 20% of the total lipid composition. It is essential for the optimal function of numerous enzymes that are involved in mitochondrial energy metabolism (Wikipedia). Cardiolipin biosynthesis occurs mainly in the mitochondria, but there also exists an alternative synthesis route for CDP-diacylglycerol that takes place in the endoplasmic reticulum. This second route may supplement this pathway. All membrane-localized enzymes are coloured dark green in the image. First, dihydroxyacetone phosphate (or glycerone phosphate) from glycolysis is used by the cytosolic enzyme glycerol-3-phosphate dehydrogenase [NAD(+)] to synthesize sn-glycerol 3-phosphate. Second, the mitochondrial outer membrane enzyme glycerol-3-phosphate acyltransferase esterifies an acyl-group to the sn-1 position of sn-glycerol 3-phosphate to form 1-acyl-sn-glycerol 3-phosphate (lysophosphatidic acid or LPA). Third, the enzyme 1-acyl-sn-glycerol-3-phosphate acyltransferase converts LPA into phosphatidic acid (PA or 1,2-diacyl-sn-glycerol 3-phosphate) by esterifying an acyl-group to the sn-2 position of the glycerol backbone. PA is then transferred to the inner mitochondrial membrane to continue cardiolipin synthesis. Fourth, magnesium-dependent phosphatidate cytidylyltransferase catalyzes the conversion of PA into CDP-diacylglycerol. Fifth, CDP-diacylglycerol--glycerol-3-phosphate 3-phosphatidyltransferase synthesizes phosphatidylglycerophosphate (PGP). Sixth, phosphatidylglycerophosphatase and protein-tyrosine phosphatase dephosphorylates PGP to form phosphatidylglycerol (PG). Last, cardiolipin synthase catalyzes the synthesis of cardiolipin by transferring a phosphatidyl group from a second CDP-diacylglycerol to PG. It requires a divalent metal cation cofactor.

References
PMID 15057822, PMID 22673903, PMID 15489334, PMID 15632090